One subsystem of KBase model GCF_000242635.2, a genome-scale metabolic model of Solitalea canadensis DSM 3403: 16 reactions and 12 genes.
The model file names no subsystems; reactions are grouped by the subsystem or pathway that their identifiers have in BiGG, VMH, KEGG or MetaCyc, so a group may be only a fragment of its pathway.

1. 5,6,7,8-tetrahydrobiopterin:NAD+ oxidoreductase, EC 1.5.1.34, 1.6.99.7
   NADH + H+ + Dihydrobiopterin ⇌ NAD + Tetrahydrobiopterin  (cytosol)
   Genes: SOLCA_RS18835

2. 5,6,7,8-tetrahydrobiopterin:NADP+ oxidoreductase, EC 1.5.1.34
   NADPH + H+ + Dihydrobiopterin ⇌ NADP + Tetrahydrobiopterin  (cytosol)
   Genes: SOLCA_RS18835

3. chorismate:L-glutamine aminotransferase, EC 2.6.1.85
   L-Glutamine + Chorismate ⇌ L-Glutamate + ADC  (cytosol)
   Genes: SOLCA_RS16830 or SOLCA_RS16830 or SOLCA_RS11980

4. 7,8-dihydropteroate:L-glutamate ligase (ADP-forming), EC 6.3.2.12, 6.3.2.17
   ATP + L-Glutamate + Dihydropteroate → ADP + Phosphate + H+ + Dihydrofolate  (cytosol)
   Genes: SOLCA_RS03275

5. Tetrahydrofolate:L-glutamate gamma-ligase (ADP-forming), EC 6.3.2.17
   ATP + L-Glutamate + Tetrahydrofolate → ADP + Phosphate + H+ + THF-L-glutamate  (cytosol)
   Genes: SOLCA_RS03275

6. 4-amino-4-deoxychorismate pyruvate-lyase, EC 4.1.3.38
   ADC → Pyruvate + H+ + ABEE  (cytosol)
   Genes: SOLCA_RS11900

7. 2-amino-4-hydroxy-6-hydroxymethyl-7,8-dihydropteridine-diphosphate:4-aminobenzoate 2-amino-4-hydroxydihydropteridine-6-methenyltransferase, EC 2.5.1.15
   ABEE + 2-Amino-4-hydroxy-6-hydroxymethyl-7-8-dihydropteridinediphosphate → PPi + H+ + Dihydropteroate  (cytosol)
   Genes: SOLCA_RS21695

8. 2-amino-4-hydroxy-6-hydroxymethyl-7,8-dihydropteridine:4-aminobenzoate 2-amino-4-hydroxydihydropteridine-6-methenyltransferase, EC 2.5.1.15
   ABEE + 6-hydroxymethyl dihydropterin ⇌ H2O + Dihydropteroate  (cytosol)
   Genes: SOLCA_RS21695

9. GTP 8,9-hydrolase, EC 3.5.4.16
   H2O + GTP → Formamidopyrimidine nucleoside triphosphate  (cytosol)
   Genes: SOLCA_RS20995

10. formamidopyrimidine nucleoside triphosphate amidohydrolase, EC 3.5.4.16
   H2O + Formamidopyrimidine nucleoside triphosphate ⇌ Formate + H+ + 2,5-Diaminopyrimidine nucleoside triphosphate  (cytosol)
   Genes: SOLCA_RS20995

11. 2,5-Diaminopyrimidine nucleoside triphosphate mutase, EC 3.5.4.16
   2,5-Diaminopyrimidine nucleoside triphosphate ⇌ 2,5-Diamino-6-(5'-triphosphoryl-3',4'-trihydroxy-2'-oxopentyl)- amino-4-oxopyrimidine  (cytosol)
   Genes: SOLCA_RS20995

12. 2-Amino-4-hydroxy-6-(erythro-1,2,3-trihydroxypropyl) dihydropteridine triphosphate hydrolase, EC 3.5.4.16
   2,5-Diamino-6-(5'-triphosphoryl-3',4'-trihydroxy-2'-oxopentyl)- amino-4-oxopyrimidine → H2O + 7,8-Dihydroneopterin 3'-triphosphate  (cytosol)
   Genes: SOLCA_RS20995

13. 2-amino-4-hydroxy-6-(erythro-1,2,3-trihydroxypropyl) dihydropteridine triphosphate lyase, EC 4.2.3.12
   7,8-Dihydroneopterin 3'-triphosphate ⇌ Triphosphate + 6-Pyruvoyltetrahydropterin  (cytosol)
   Genes: SOLCA_RS21000

14. 2-Amino-4-hydroxy-6-(erythro-1,2,3-trihydroxypropyl) dihydropteridine triphosphate phosphohydrolase (alkaline optimum), EC 3.1.3.1
   3 H2O + 7,8-Dihydroneopterin 3'-triphosphate → 3 Phosphate + 3 H+ + Dihydroneopterin  (cytosol)
   Genes: SOLCA_RS11570 and SOLCA_RS06810

15. 2-amino-4-hydroxy-6-(D-erythro-1,2,3-trihydroxypropyl)-7,8-dihydropteridine glycolaldehyde-lyase, EC 4.1.2.25
   Dihydroneopterin ⇌ Glycolaldehyde + 6-hydroxymethyl dihydropterin  (cytosol)
   Genes: SOLCA_RS08540

16. ATP:2-amino-4-hydroxy-6-hydroxymethyl-7,8-dihydropteridine 6'-pyrophosphotransferase, EC 2.7.6.3
   ATP + 6-hydroxymethyl dihydropterin ⇌ AMP + H+ + 2-Amino-4-hydroxy-6-hydroxymethyl-7-8-dihydropteridinediphosphate  (cytosol)
   Genes: SOLCA_RS11060

Genes: SOLCA_RS21695, SOLCA_RS08540, SOLCA_RS20995, SOLCA_RS11060, SOLCA_RS21000, SOLCA_RS11570, SOLCA_RS06810, SOLCA_RS18835, SOLCA_RS11900, SOLCA_RS16830, SOLCA_RS11980, SOLCA_RS03275

Subsystem: Folate biosynthesis